Cardiolipin Biosynthesis CL(i-12:0/i-24:0/i-21:0/a-21:0) (SMP0054888, PW055796)

Organism: Homo sapiens
Category: Disease

Summary:
Cardiolipin (CL) is an important component of the inner mitochondrial membrane where it constitutes about 20% of the total lipid composition. It is essential for the optimal function of numerous enzymes that are involved in mitochondrial energy metabolism. (Wikipedia) Cardiolipin biosynthesis occurs mainly in the mitochondria, but there also exists an alternative synthesis route for CDP-diacylglycerol that takes place in the endoplasmic reticulum. This second route may supplement this pathway. All membrane-localized enzymes are coloured dark green in the image. First, dihydroxyacetone phosphate (or glycerone phosphate) from glycolysis is used by the cytosolic enzyme glycerol-3-phosphate dehydrogenase [NAD(+)] to synthesize sn-glycerol 3-phosphate. Second, the mitochondrial outer membrane enzyme glycerol-3-phosphate acyltransferase esterifies an acyl-group to the sn-1 position of sn-glycerol 3-phosphate to form 1-acyl-sn-glycerol 3-phosphate (lysophosphatidic acid or LPA). Third, the enzyme 1-acyl-sn-glycerol-3-phosphate acyltransferase converts LPA into phosphatidic acid (PA or 1,2-diacyl-sn-glycerol 3-phosphate) by esterifying an acyl-group to the sn-2 position of the glycerol backbone. PA is then transferred to the inner mitochondrial membrane to continue cardiolipin synthesis. Fourth, magnesium-dependent phosphatidate cytidylyltransferase catalyzes the conversion of PA into CDP-diacylglycerol. Fifth, CDP-diacylglycerol--glycerol-3-phosphate 3-phosphatidyltransferase synthesizes phosphatidylglycerophosphate (PGP). Sixth, phosphatidylglycerophosphatase and protein-tyrosine phosphatase dephosphorylates PGP to form phosphatidylglycerol (PG). Last, cardiolipin synthase catalyzes the synthesis of cardiolipin by transferring a phosphatidyl group from a second CDP-diacylglycerol to PG. It requires a divalent metal cation cofactor. Newly synthesized cardiolipins undergo remodeling, a process carried out by the enzyme tafazzin. A mutated tafazzin gene disrupts this post-synthetic remodeling and causes Barth syndrome (BTHS), an X-linked human disease (PMID: 16973164). BTHS patients seem to lack acyl specificity and consequently, many potential cardiolipin species can exist (PMID: 16226238).

Reactions and transport:
1. NADH + Dihydroxyacetone phosphate + Hydrogen Ion => NAD + Glycerol 3-phosphate; enzyme: Glycerol-3-phosphate dehydrogenase [NAD(+)], cytoplasmic (GPD1)
2. Isododecanoyl-CoA + Glycerol 3-phosphate => Coenzyme A + LPA(i-12:0/0:0); enzyme: Glycerol-3-phosphate acyltransferase 1, mitochondrial (GPAM)
3. LPA(i-12:0/0:0) + Isotetracosanoyl-CoA => Coenzyme A + PA(i-12:0/i-24:0); enzyme: 1-acyl-sn-glycerol-3-phosphate acyltransferase epsilon (AGPAT5)
4. PA(i-12:0/i-24:0) + Cytidine triphosphate => CDP-DG(i-12:0/i-24:0) + Pyrophosphate; enzyme: Phosphatidate cytidylyltransferase 2 (CDS2); EC 2.7.7.41
5. CDP-DG(i-12:0/i-24:0) + Glycerol 3-phosphate => Cytidine monophosphate + PGP(i-12:0/i-24:0); enzyme: CDP-diacylglycerol--glycerol-3-phosphate 3-phosphatidyltransferase, mitochondrial (PGS1); EC 2.7.8.5
6. Water + PGP(i-12:0/i-24:0) => PG(i-12:0/i-24:0) + Phosphate; enzyme: Phosphatidylglycerophosphatase and protein-tyrosine phosphatase 1 (PTPMT1)
7. PG(i-12:0/i-24:0) + CDP-DG(i-21:0/a-21:0) => Cytidine monophosphate + CL(i-12:0/i-24:0/i-21:0/a-21:0); enzyme: Cardiolipin synthase (CRLS1)

Linked pathways:
Glycolysis via Dihydroxyacetone phosphate

Proteins:
Phosphatidate cytidylyltransferase 2 (CDS2, O95674); Cardiolipin synthase (CRLS1, Q9UJA2); CDP-diacylglycerol--glycerol-3-phosphate 3-phosphatidyltransferase, mitochondrial (PGS1, Q32NB8); Glycerol-3-phosphate acyltransferase 1, mitochondrial (GPAM, Q9HCL2); Glycerol-3-phosphate dehydrogenase [NAD(+)], cytoplasmic (GPD1, P21695); Phosphatidylglycerophosphatase and protein-tyrosine phosphatase 1 (PTPMT1, Q8WUK0); 1-acyl-sn-glycerol-3-phosphate acyltransferase epsilon (AGPAT5, Q9NUQ2)

Metabolites:
CDP-DG(i-12:0/i-24:0); CDP-DG(i-21:0/a-21:0); CL(i-12:0/i-24:0/i-21:0/a-21:0); Coenzyme A; Cytidine monophosphate; Cytidine triphosphate; Dihydroxyacetone phosphate; Glycerol 3-phosphate; Hydrogen Ion; Isododecanoyl-CoA; Isotetracosanoyl-CoA; LPA(i-12:0/0:0); NAD; NADH; PA(i-12:0/i-24:0); PG(i-12:0/i-24:0); PGP(i-12:0/i-24:0); Phosphate; Pyrophosphate; Water

References:
PMID 16678169, PMID 21173190, PMID 22409430, PMID 18238778, PMID 16460752, PMID 24549054, PMID 7772607, PMID 14702039, PMID 17974005